Cardiolipin Biosynthesis CL(i-12:0/i-14:0/a-15:0/i-14:0)[rac] (SMP0501547)

Organism: Mus musculus
Category: Metabolite Pathway / Metabolic

Summary
Cardiolipin (CL) is an important component of the inner mitochondrial membrane where it constitutes about 20% of the total lipid composition. It is essential for the optimal function of numerous enzymes that are involved in mitochondrial energy metabolism (Wikipedia). Cardiolipin biosynthesis occurs mainly in the mitochondria, but there also exists an alternative synthesis route for CDP-diacylglycerol that takes place in the endoplasmic reticulum. This second route may supplement this pathway. All membrane-localized enzymes are coloured dark green in the image. First, dihydroxyacetone phosphate (or glycerone phosphate) from glycolysis is used by the cytosolic enzyme glycerol-3-phosphate dehydrogenase [NAD(+)] to synthesize sn-glycerol 3-phosphate. Second, the mitochondrial outer membrane enzyme glycerol-3-phosphate acyltransferase esterifies an acyl-group to the sn-1 position of sn-glycerol 3-phosphate to form 1-acyl-sn-glycerol 3-phosphate (lysophosphatidic acid or LPA). Third, the enzyme 1-acyl-sn-glycerol-3-phosphate acyltransferase converts LPA into phosphatidic acid (PA or 1,2-diacyl-sn-glycerol 3-phosphate) by esterifying an acyl-group to the sn-2 position of the glycerol backbone. PA is then transferred to the inner mitochondrial membrane to continue cardiolipin synthesis. Fourth, magnesium-dependent phosphatidate cytidylyltransferase catalyzes the conversion of PA into CDP-diacylglycerol. Fifth, CDP-diacylglycerol--glycerol-3-phosphate 3-phosphatidyltransferase synthesizes phosphatidylglycerophosphate (PGP). Sixth, phosphatidylglycerophosphatase and protein-tyrosine phosphatase dephosphorylates PGP to form phosphatidylglycerol (PG). Last, cardiolipin synthase catalyzes the synthesis of cardiolipin by transferring a phosphatidyl group from a second CDP-diacylglycerol to PG. It requires a divalent metal cation cofactor.

Reactions among these elements
1. Dihydroxyacetone phosphate + NADH => Glycerol 3-phosphate + NAD; catalysed by Glycerol-3-phosphate dehydrogenase [NAD(+)], cytoplasmic (Gpd1)
2. Isododecanoyl-CoA + Glycerol 3-phosphate => Coenzyme A + LysoPA(i-12:0/0:0); catalysed by Glycerol-3-phosphate acyltransferase
3. LysoPA(i-12:0/0:0) + Isotetradecanoyl-CoA => PA(i-12:0/i-14:0) + Coenzyme A; catalysed by 1-Acyl-sn-glycerol-3-phosphate acyltransferase epsilon
4. Cytidine triphosphate + PA(i-12:0/i-14:0) => Pyrophosphate + CDP-DG(i-12:0/i-14:0); catalysed by Phosphatidate cytidylyltransferase 2
5. CDP-DG(i-12:0/i-14:0) + Glycerol 3-phosphate => PGP(i-12:0/i-14:0) + Cytidine monophosphate; catalysed by CDP-diacylglycerol--glycerol-3-phosphate 3-phosphatidyltransferase, mitochondrial

Proteins
Glycerol-3-phosphate dehydrogenase [NAD(+)], cytoplasmic (Gpd1, P13707); Glycerol-3-phosphate dehydrogenase [NAD(+)], cytoplasmic (Gpd1, Q5DTS5); 1-Acyl-sn-glycerol-3-phosphate acyltransferase epsilon (Agpat5, Q9D1E8); 1-acyl-sn-glycerol-3-phosphate acyltransferase epsilon (Agpat5, Q8CGN6); Phosphatidate cytidylyltransferase 2 (Cds2, Q99L43); Phosphatidate cytidylyltransferase 2 (Cds2, Q6NSU1); CDP-diacylglycerol--glycerol-3-phosphate 3-phosphatidyltransferase, mitochondrial (Pgs1, Q8BHF7); CDP-diacylglycerol--glycerol-3-phosphate 3-phosphatidyltransferase, mitochondrial (Pgs1, Q8R4R7); Phosphatidylglycerophosphatase and protein-tyrosine phosphatase 1 (Ptpmt1, Q66GT5); Phosphatidylglycerophosphatase and protein-tyrosine phosphatase 1 (Ptpmt1, Q9D622); Glycerol-3-phosphate acyltransferase; Cardiolipin synthase

Genes in the diagram
Gpam, Crls1

Metabolites
CDP-DG(a-15:0/i-14:0); CDP-DG(i-12:0/i-14:0); Coenzyme A; Cytidine monophosphate; Cytidine triphosphate; Dihydroxyacetone phosphate; Glycerol 3-phosphate; Hydrogen Ion; Isododecanoyl-CoA; Isotetradecanoyl-CoA; LysoPA(i-12:0/0:0); NAD; NADH; PA(i-12:0/i-14:0); PG(16:0/16:0); PGP(i-12:0/i-14:0); Phosphate; Pyrophosphate; Water

References
PMID 3027100, PMID 3755721, PMID 3015943, PMID 1721057, PMID 16682971, PMID 16141072